Pathway: Metabolic pathways - Chryseobacterium camelliae (part 1 of 5)
KEGG pathway ccab01100
Organism: Chryseobacterium camelliae (Prokaryotes > Bacteria > Bacteroidota > Chryseobacterium)
Projected from a reference pathway through KEGG orthologs, so not all of it need apply to this organism.
Class: Pathway map

Fatty acid biosynthesis, elongation (module M00083, complete in this genome)
Step 1: Acetyl-[acyl-carrier protein] + Malonyl-[acyl-carrier protein] <=> Acetoacetyl-[acp]. Acetyl-[acyl-carrier protein] + Malonyl-[acyl-carrier protein] <=> Acetoacetyl-[acp] + CO2 + Acyl-carrier protein (R04355, EC 2.3.1.179, 2.3.1.41). Catalysed by 3-oxoacyl-[acyl-carrier-protein] synthase I: PFY12_08150; 3-oxoacyl-[acyl-carrier-protein] synthase II: fabF (PFY12_07095), PFY12_08085, fabF (PFY12_10470).
Step 2: Acetoacetyl-[acp] <=> (3R)-3-Hydroxybutanoyl-[acyl-carrier protein]. (3R)-3-Hydroxybutanoyl-[acyl-carrier protein] + NADP+ <=> Acetoacetyl-[acp] + NADPH + H+ (R04533, EC 1.1.1.100). Catalysed by 3-oxoacyl-[acyl-carrier protein] reductase: fabG (PFY12_08155), fabG (PFY12_09490).
Step 3: (3R)-3-Hydroxybutanoyl-[acyl-carrier protein] <=> But-2-enoyl-[acyl-carrier protein]. (3R)-3-Hydroxybutanoyl-[acyl-carrier protein] <=> But-2-enoyl-[acyl-carrier protein] + H2O (R04428, EC 4.2.1.59). Catalysed by 3-hydroxyacyl-[acyl-carrier-protein] dehydratase: PFY12_08115; UDP-3-O-[3-hydroxymyristoyl] N-acetylglucosamine deacetylase / 3-hydroxyacyl-[acyl-carrier-protein] dehydratase: PFY12_05215.
Step 4: But-2-enoyl-[acyl-carrier protein] <=> Butyryl-[acp]. Butyryl-[acp] + NAD+ <=> But-2-enoyl-[acyl-carrier protein] + NADH + H+ (R04429, EC 1.3.1.9). Catalysed by enoyl-[acyl-carrier protein] reductase I: PFY12_01310; enoyl-[acyl-carrier protein] reductase II: PFY12_14330. Alternatively: Butyryl-[acp] + NADP+ <=> But-2-enoyl-[acyl-carrier protein] + NADPH + H+ (R04430, EC 1.3.1.10). Catalysed by enoyl-[acyl-carrier protein] reductase I: PFY12_01310.
Step 5: Butyryl-[acp] + Malonyl-[acyl-carrier protein] <=> 3-Oxohexanoyl-[acp]. Butyryl-[acp] + Malonyl-[acyl-carrier protein] <=> 3-Oxohexanoyl-[acp] + CO2 + Acyl-carrier protein (R04952, EC 2.3.1.179, 2.3.1.41). Catalysed by 3-oxoacyl-[acyl-carrier-protein] synthase I: PFY12_08150; 3-oxoacyl-[acyl-carrier-protein] synthase II: fabF, PFY12_08085.
Step 6: 3-Oxohexanoyl-[acp] <=> (3R)-3-Hydroxyhexanoyl-[acyl-carrier protein]. (3R)-3-Hydroxyhexanoyl-[acyl-carrier protein] + NADP+ <=> 3-Oxohexanoyl-[acp] + NADPH + H+ (R04953, EC 1.1.1.100). Catalysed by 3-oxoacyl-[acyl-carrier protein] reductase: fabG.
Step 7: (3R)-3-Hydroxyhexanoyl-[acyl-carrier protein] <=> trans-Hex-2-enoyl-[acp]. (3R)-3-Hydroxyhexanoyl-[acyl-carrier protein] <=> trans-Hex-2-enoyl-[acp] + H2O (R04954, EC 4.2.1.59). Catalysed by 3-hydroxyacyl-[acyl-carrier-protein] dehydratase: PFY12_08115; UDP-3-O-[3-hydroxymyristoyl] N-acetylglucosamine deacetylase / 3-hydroxyacyl-[acyl-carrier-protein] dehydratase: PFY12_05215.
Step 8: trans-Hex-2-enoyl-[acp] <=> Hexanoyl-[acp]. Hexanoyl-[acp] + NAD+ <=> trans-Hex-2-enoyl-[acp] + NADH + H+ (R04955, EC 1.3.1.9). Catalysed by enoyl-[acyl-carrier protein] reductase I: PFY12_01310; enoyl-[acyl-carrier protein] reductase II: PFY12_14330. Alternatively: Hexanoyl-[acp] + NADP+ <=> trans-Hex-2-enoyl-[acp] + NADPH + H+ (R04956, EC 1.3.1.10). Catalysed by enoyl-[acyl-carrier protein] reductase I: PFY12_01310.
Step 9: Hexanoyl-[acp] + Malonyl-[acyl-carrier protein] <=> 3-Oxooctanoyl-[acp]. Hexanoyl-[acp] + Malonyl-[acyl-carrier protein] <=> 3-Oxooctanoyl-[acp] + CO2 + Acyl-carrier protein (R04957, EC 2.3.1.179, 2.3.1.41). Catalysed by 3-oxoacyl-[acyl-carrier-protein] synthase I: PFY12_08150; 3-oxoacyl-[acyl-carrier-protein] synthase II: fabF, PFY12_08085.
Step 10: 3-Oxooctanoyl-[acp] <=> (3R)-3-Hydroxyoctanoyl-[acyl-carrier protein]. (3R)-3-Hydroxyoctanoyl-[acyl-carrier protein] + NADP+ <=> 3-Oxooctanoyl-[acp] + NADPH + H+ (R04536, EC 1.1.1.100). Catalysed by 3-oxoacyl-[acyl-carrier protein] reductase: fabG.
Step 11: (3R)-3-Hydroxyoctanoyl-[acyl-carrier protein] <=> trans-Oct-2-enoyl-[acp]. (3R)-3-Hydroxyoctanoyl-[acyl-carrier protein] <=> trans-Oct-2-enoyl-[acp] + H2O (R04537, EC 4.2.1.59). Catalysed by 3-hydroxyacyl-[acyl-carrier-protein] dehydratase: PFY12_08115; UDP-3-O-[3-hydroxymyristoyl] N-acetylglucosamine deacetylase / 3-hydroxyacyl-[acyl-carrier-protein] dehydratase: PFY12_05215.
Step 12: trans-Oct-2-enoyl-[acp] <=> Octanoyl-[acp]. Octanoyl-[acp] + NAD+ <=> trans-Oct-2-enoyl-[acp] + NADH + H+ (R04958, EC 1.3.1.9). Catalysed by enoyl-[acyl-carrier protein] reductase I: PFY12_01310; enoyl-[acyl-carrier protein] reductase II: PFY12_14330. Alternatively: Octanoyl-[acp] + NADP+ <=> trans-Oct-2-enoyl-[acp] + NADPH + H+ (R04959, EC 1.3.1.10). Catalysed by enoyl-[acyl-carrier protein] reductase I: PFY12_01310.
Step 13: Octanoyl-[acp] + Malonyl-[acyl-carrier protein] <=> 3-Oxodecanoyl-[acp]. Octanoyl-[acp] + Malonyl-[acyl-carrier protein] <=> 3-Oxodecanoyl-[acp] + CO2 + Acyl-carrier protein (R04960, EC 2.3.1.179, 2.3.1.41). Catalysed by 3-oxoacyl-[acyl-carrier-protein] synthase I: PFY12_08150; 3-oxoacyl-[acyl-carrier-protein] synthase II: fabF, PFY12_08085.
Step 14: 3-Oxodecanoyl-[acp] <=> (3R)-3-Hydroxydecanoyl-[acyl-carrier protein]. (3R)-3-Hydroxydecanoyl-[acyl-carrier protein] + NADP+ <=> 3-Oxodecanoyl-[acp] + NADPH (R04534, EC 1.1.1.100). Catalysed by 3-oxoacyl-[acyl-carrier protein] reductase: fabG.
Step 15: (3R)-3-Hydroxydecanoyl-[acyl-carrier protein] <=> trans-Dec-2-enoyl-[acp]. (3R)-3-Hydroxydecanoyl-[acyl-carrier protein] <=> trans-Dec-2-enoyl-[acp] + H2O (R04535, EC 4.2.1.59). Catalysed by 3-hydroxyacyl-[acyl-carrier-protein] dehydratase: PFY12_08115; UDP-3-O-[3-hydroxymyristoyl] N-acetylglucosamine deacetylase / 3-hydroxyacyl-[acyl-carrier-protein] dehydratase: PFY12_05215.
Step 16: trans-Dec-2-enoyl-[acp] <=> Decanoyl-[acp]. Decanoyl-[acp] + NAD+ <=> trans-Dec-2-enoyl-[acp] + NADH + H+ (R04961, EC 1.3.1.9). Catalysed by enoyl-[acyl-carrier protein] reductase I: PFY12_01310; enoyl-[acyl-carrier protein] reductase II: PFY12_14330. Alternatively: Decanoyl-[acp] + NADP+ <=> trans-Dec-2-enoyl-[acp] + NADPH + H+ (R04962, EC 1.3.1.10). Catalysed by enoyl-[acyl-carrier protein] reductase I: PFY12_01310.
Step 17: Decanoyl-[acp] + Malonyl-[acyl-carrier protein] <=> 3-Oxododecanoyl-[acp]. Decanoyl-[acp] + Malonyl-[acyl-carrier protein] <=> 3-Oxododecanoyl-[acp] + CO2 + Acyl-carrier protein (R04963, EC 2.3.1.179, 2.3.1.41). Catalysed by 3-oxoacyl-[acyl-carrier-protein] synthase I: PFY12_08150; 3-oxoacyl-[acyl-carrier-protein] synthase II: fabF, PFY12_08085.
Step 18: 3-Oxododecanoyl-[acp] <=> (3R)-3-Hydroxydodecanoyl-[acyl-carrier protein]. (3R)-3-Hydroxydodecanoyl-[acyl-carrier protein] + NADP+ <=> 3-Oxododecanoyl-[acp] + NADPH + H+ (R04964, EC 1.1.1.100). Catalysed by 3-oxoacyl-[acyl-carrier protein] reductase: fabG.
Step 19: (3R)-3-Hydroxydodecanoyl-[acyl-carrier protein] <=> trans-Dodec-2-enoyl-[acp]. (3R)-3-Hydroxydodecanoyl-[acyl-carrier protein] <=> trans-Dodec-2-enoyl-[acp] + H2O (R04965, EC 4.2.1.59). Catalysed by 3-hydroxyacyl-[acyl-carrier-protein] dehydratase: PFY12_08115; UDP-3-O-[3-hydroxymyristoyl] N-acetylglucosamine deacetylase / 3-hydroxyacyl-[acyl-carrier-protein] dehydratase: PFY12_05215.
Step 20: trans-Dodec-2-enoyl-[acp] <=> Dodecanoyl-[acyl-carrier protein]. Dodecanoyl-[acyl-carrier protein] + NAD+ <=> trans-Dodec-2-enoyl-[acp] + NADH + H+ (R04724, EC 1.3.1.9). Catalysed by enoyl-[acyl-carrier protein] reductase I: PFY12_01310; enoyl-[acyl-carrier protein] reductase II: PFY12_14330. Alternatively: Dodecanoyl-[acyl-carrier protein] + NADP+ <=> trans-Dodec-2-enoyl-[acp] + NADPH + H+ (R04725, EC 1.3.1.10). Catalysed by enoyl-[acyl-carrier protein] reductase I: PFY12_01310.
Step 21: Dodecanoyl-[acyl-carrier protein] + Malonyl-[acyl-carrier protein] <=> 3-Oxotetradecanoyl-[acp]. Dodecanoyl-[acyl-carrier protein] + Malonyl-[acyl-carrier protein] <=> 3-Oxotetradecanoyl-[acp] + CO2 + Acyl-carrier protein (R04726, EC 2.3.1.179, 2.3.1.41). Catalysed by 3-oxoacyl-[acyl-carrier-protein] synthase I: PFY12_08150; 3-oxoacyl-[acyl-carrier-protein] synthase II: fabF, PFY12_08085.
Step 22: 3-Oxotetradecanoyl-[acp] <=> (3R)-3-Hydroxytetradecanoyl-[acyl-carrier protein]. (3R)-3-Hydroxytetradecanoyl-[acyl-carrier protein] + NADP+ <=> 3-Oxotetradecanoyl-[acp] + NADPH + H+ (R04566, EC 1.1.1.100). Catalysed by 3-oxoacyl-[acyl-carrier protein] reductase: fabG.
Step 23: (3R)-3-Hydroxytetradecanoyl-[acyl-carrier protein] <=> trans-Tetradec-2-enoyl-[acp]. (3R)-3-Hydroxytetradecanoyl-[acyl-carrier protein] <=> trans-Tetradec-2-enoyl-[acp] + H2O (R04568, EC 4.2.1.59). Catalysed by 3-hydroxyacyl-[acyl-carrier-protein] dehydratase: PFY12_08115; UDP-3-O-[3-hydroxymyristoyl] N-acetylglucosamine deacetylase / 3-hydroxyacyl-[acyl-carrier-protein] dehydratase: PFY12_05215.
Step 24: trans-Tetradec-2-enoyl-[acp] <=> Tetradecanoyl-[acp]. Tetradecanoyl-[acp] + NAD+ <=> trans-Tetradec-2-enoyl-[acp] + NADH + H+ (R04966, EC 1.3.1.9). Catalysed by enoyl-[acyl-carrier protein] reductase I: PFY12_01310; enoyl-[acyl-carrier protein] reductase II: PFY12_14330. Alternatively: Tetradecanoyl-[acp] + NADP+ <=> trans-Tetradec-2-enoyl-[acp] + NADPH + H+ (R04967, EC 1.3.1.10). Catalysed by enoyl-[acyl-carrier protein] reductase I: PFY12_01310.
Step 25: Tetradecanoyl-[acp] + Malonyl-[acyl-carrier protein] <=> 3-Oxohexadecanoyl-[acp]. Tetradecanoyl-[acp] + Malonyl-[acyl-carrier protein] <=> 3-Oxohexadecanoyl-[acp] + CO2 + Acyl-carrier protein (R04968, EC 2.3.1.179, 2.3.1.41). Catalysed by 3-oxoacyl-[acyl-carrier-protein] synthase I: PFY12_08150; 3-oxoacyl-[acyl-carrier-protein] synthase II: fabF, PFY12_08085.
Step 26: 3-Oxohexadecanoyl-[acp] <=> (3R)-3-Hydroxypalmitoyl-[acyl-carrier protein]. (3R)-3-Hydroxypalmitoyl-[acyl-carrier protein] + NADP+ <=> 3-Oxohexadecanoyl-[acp] + NADPH + H+ (R04543, EC 1.1.1.100). Catalysed by 3-oxoacyl-[acyl-carrier protein] reductase: fabG.
Step 27: (3R)-3-Hydroxypalmitoyl-[acyl-carrier protein] <=> trans-Hexadec-2-enoyl-[acp]. (3R)-3-Hydroxypalmitoyl-[acyl-carrier protein] <=> trans-Hexadec-2-enoyl-[acp] + H2O (R04544, EC 4.2.1.59). Catalysed by 3-hydroxyacyl-[acyl-carrier-protein] dehydratase: PFY12_08115; UDP-3-O-[3-hydroxymyristoyl] N-acetylglucosamine deacetylase / 3-hydroxyacyl-[acyl-carrier-protein] dehydratase: PFY12_05215.
Step 28: trans-Hexadec-2-enoyl-[acp] <=> Hexadecanoyl-[acp]. Hexadecanoyl-[acp] + NAD+ <=> trans-Hexadec-2-enoyl-[acp] + NADH + H+ (R04969, EC 1.3.1.9). Catalysed by enoyl-[acyl-carrier protein] reductase I: PFY12_01310; enoyl-[acyl-carrier protein] reductase II: PFY12_14330. Alternatively: Hexadecanoyl-[acp] + NADP+ <=> trans-Hexadec-2-enoyl-[acp] + NADPH + H+ (R04970, EC 1.3.1.10). Catalysed by enoyl-[acyl-carrier protein] reductase I: PFY12_01310.

Citrate cycle (TCA cycle, Krebs cycle) (module M00009, complete in this genome)
Step 1: Acetyl-CoA + Oxaloacetate <=> Citrate. Citrate + CoA <=> Acetyl-CoA + H2O + Oxaloacetate (R00351, EC 2.3.3.1). Catalysed by citrate synthase: PFY12_11395.
Step 2: Citrate <=> Isocitrate. Citrate <=> cis-Aconitate + H2O (R01325, EC 4.2.1.3). Catalysed by aconitate hydratase: PFY12_08315; aconitate hydratase 2 / 2-methylisocitrate dehydratase: PFY12_08310. Then: Isocitrate <=> cis-Aconitate + H2O (R01900, EC 4.2.1.3). Catalysed by aconitate hydratase: PFY12_08315; aconitate hydratase 2 / 2-methylisocitrate dehydratase: PFY12_08310. Alternatively: Citrate <=> Isocitrate (R01324, EC 4.2.1.3). Catalysed by aconitate hydratase: PFY12_08315; aconitate hydratase 2 / 2-methylisocitrate dehydratase: PFY12_08310.
Step 3: Isocitrate <=> 2-Oxoglutarate. Isocitrate + NADP+ <=> Oxalosuccinate + NADPH + H+ (R01899, EC 1.1.1.42). Catalysed by isocitrate dehydrogenase: PFY12_03350. Then: Oxalosuccinate <=> 2-Oxoglutarate + CO2 (R00268, EC 1.1.1.42). Catalysed by isocitrate dehydrogenase: PFY12_03350. Alternatively: Isocitrate + NADP+ <=> 2-Oxoglutarate + CO2 + NADPH + H+ (R00267, EC 1.1.1.42). Catalysed by isocitrate dehydrogenase: PFY12_03350.
Step 4: 2-Oxoglutarate + Enzyme N6-(lipoyl)lysine => [Dihydrolipoyllysine-residue succinyltransferase] S-succinyldihydrolipoyllysine. 2-Oxoglutarate + Thiamin diphosphate <=> 3-Carboxy-1-hydroxypropyl-ThPP + CO2 (R00621, EC 1.2.4.2). Catalysed by 2-oxoglutarate dehydrogenase E1 component: PFY12_01005. Then: 3-Carboxy-1-hydroxypropyl-ThPP + Enzyme N6-(lipoyl)lysine <=> [Dihydrolipoyllysine-residue succinyltransferase] S-succinyldihydrolipoyllysine + Thiamin diphosphate (R03316, EC 1.2.4.2). Catalysed by 2-oxoglutarate dehydrogenase E1 component: PFY12_01005. Alternatively: 2-Oxoglutarate + Enzyme N6-(lipoyl)lysine <=> [Dihydrolipoyllysine-residue succinyltransferase] S-succinyldihydrolipoyllysine + CO2 (R01700, EC 1.2.4.2). Catalysed by 2-oxoglutarate dehydrogenase E1 component: PFY12_01005.
Step 5: [Dihydrolipoyllysine-residue succinyltransferase] S-succinyldihydrolipoyllysine => Succinyl-CoA + Enzyme N6-(dihydrolipoyl)lysine. Succinyl-CoA + Enzyme N6-(dihydrolipoyl)lysine <=> CoA + [Dihydrolipoyllysine-residue succinyltransferase] S-succinyldihydrolipoyllysine (R02570, EC 2.3.1.61). Catalysed by 2-oxoglutarate dehydrogenase E2 component (dihydrolipoamide succinyltransferase): odhB (PFY12_01010), PFY12_01065.
Step 6: Enzyme N6-(dihydrolipoyl)lysine <=> Enzyme N6-(lipoyl)lysine. Enzyme N6-(dihydrolipoyl)lysine + NAD+ <=> Enzyme N6-(lipoyl)lysine + NADH + H+ (R07618, EC 1.8.1.4). Catalysed by dihydrolipoyl dehydrogenase: lpdA (PFY12_02825), lpdA (PFY12_03855).
Step 7: Succinyl-CoA <=> Succinate. ATP + Succinate + CoA <=> ADP + Orthophosphate + Succinyl-CoA (R00405, EC 6.2.1.5). Catalysed by succinyl-CoA synthetase alpha subunit: sucD (PFY12_05190); succinyl-CoA synthetase beta subunit: sucC (PFY12_06455).
Step 8: Succinate <=> Fumarate. Quinone + Succinate <=> Hydroquinone + Fumarate (R02164, EC 1.3.5.1). Catalysed by succinate dehydrogenase flavoprotein subunit: PFY12_07225; succinate dehydrogenase iron-sulfur subunit: PFY12_07220; succinate dehydrogenase cytochrome b subunit: PFY12_07230.
Step 9: Fumarate <=> (S)-Malate. (S)-Malate <=> Fumarate + H2O (R01082, EC 4.2.1.2). Catalysed by fumarate hydratase, class I: PFY12_08655; fumarate hydratase, class II: fumC (PFY12_08660).
Step 10: (S)-Malate <=> Oxaloacetate. (S)-Malate + NAD+ <=> Oxaloacetate + NADH + H+ (R00342, EC 1.1.1.37). Catalysed by malate dehydrogenase: PFY12_04970. Alternatively: (S)-Malate + Quinone <=> Oxaloacetate + Hydroquinone (R00361, EC 1.1.5.4). Catalysed by malate dehydrogenase (quinone): mqo (PFY12_12920).

De novo purine biosynthesis, PRPP + glutamine => IMP (module M00048, complete in this genome)
Step 1: 5-Phospho-alpha-D-ribose 1-diphosphate + L-Glutamine <=> 5-Phosphoribosylamine. 5-Phosphoribosylamine + Diphosphate + L-Glutamate <=> L-Glutamine + 5-Phospho-alpha-D-ribose 1-diphosphate + H2O (R01072, EC 2.4.2.14). Catalysed by amidophosphoribosyltransferase: purF (PFY12_02050).
Step 2: 5-Phosphoribosylamine <=> 5'-Phosphoribosylglycinamide. ATP + 5-Phosphoribosylamine + Glycine <=> ADP + Orthophosphate + 5'-Phosphoribosylglycinamide (R04144, EC 6.3.4.13). Catalysed by phosphoribosylamine---glycine ligase: purD (PFY12_00105).
Step 3: 5'-Phosphoribosylglycinamide <=> 5'-Phosphoribosyl-N-formylglycinamide. 10-Formyltetrahydrofolate + 5'-Phosphoribosylglycinamide <=> Tetrahydrofolate + 5'-Phosphoribosyl-N-formylglycinamide (R04325, EC 2.1.2.2). Catalysed by phosphoribosylglycinamide formyltransferase 1: purN (PFY12_00095).
Step 4: 5'-Phosphoribosyl-N-formylglycinamide <=> 2-(Formamido)-N1-(5'-phosphoribosyl)acetamidine. ATP + 5'-Phosphoribosyl-N-formylglycinamide + L-Glutamine + H2O <=> ADP + Orthophosphate + 2-(Formamido)-N1-(5'-phosphoribosyl)acetamidine + L-Glutamate (R04463, EC 6.3.5.3). Catalysed by phosphoribosylformylglycinamidine synthase: PFY12_03540.
Step 5: 2-(Formamido)-N1-(5'-phosphoribosyl)acetamidine <=> Aminoimidazole ribotide. ATP + 2-(Formamido)-N1-(5'-phosphoribosyl)acetamidine <=> ADP + Orthophosphate + Aminoimidazole ribotide (R04208, EC 6.3.3.1). Catalysed by phosphoribosylformylglycinamidine cyclo-ligase: purM (PFY12_00090).
Step 6: Aminoimidazole ribotide <=> 5-Carboxyamino-1-(5-phospho-D-ribosyl)imidazole. ATP + Aminoimidazole ribotide + HCO3- <=> ADP + Orthophosphate + 5-Carboxyamino-1-(5-phospho-D-ribosyl)imidazole (R07404, EC 6.3.4.18). Catalysed by 5-(carboxyamino)imidazole ribonucleotide synthase: PFY12_04330.
Step 7: 5-Carboxyamino-1-(5-phospho-D-ribosyl)imidazole <=> 1-(5-Phospho-D-ribosyl)-5-amino-4-imidazolecarboxylate (R07405, EC 5.4.99.18). Catalysed by 5-(carboxyamino)imidazole ribonucleotide mutase: purE (PFY12_04320).
Step 8: 1-(5-Phospho-D-ribosyl)-5-amino-4-imidazolecarboxylate <=> 1-(5'-Phosphoribosyl)-5-amino-4-(N-succinocarboxamide)-imidazole. ATP + 1-(5-Phospho-D-ribosyl)-5-amino-4-imidazolecarboxylate + L-Aspartate <=> ADP + Orthophosphate + 1-(5'-Phosphoribosyl)-5-amino-4-(N-succinocarboxamide)-imidazole (R04591, EC 6.3.2.6). Catalysed by phosphoribosylaminoimidazole-succinocarboxamide synthase: PFY12_02045.
Step 9: 1-(5'-Phosphoribosyl)-5-amino-4-(N-succinocarboxamide)-imidazole <=> 1-(5'-Phosphoribosyl)-5-amino-4-imidazolecarboxamide. 1-(5'-Phosphoribosyl)-5-amino-4-(N-succinocarboxamide)-imidazole <=> Fumarate + 1-(5'-Phosphoribosyl)-5-amino-4-imidazolecarboxamide (R04559, EC 4.3.2.2). Catalysed by adenylosuccinate lyase: purB (PFY12_03550).
Step 10: 1-(5'-Phosphoribosyl)-5-amino-4-imidazolecarboxamide <=> 1-(5'-Phosphoribosyl)-5-formamido-4-imidazolecarboxamide. 10-Formyltetrahydrofolate + 1-(5'-Phosphoribosyl)-5-amino-4-imidazolecarboxamide <=> Tetrahydrofolate + 1-(5'-Phosphoribosyl)-5-formamido-4-imidazolecarboxamide (R04560, EC 2.1.2.3). Catalysed by phosphoribosylaminoimidazolecarboxamide formyltransferase / IMP cyclohydrolase: purH (PFY12_00100).
Step 11: 1-(5'-Phosphoribosyl)-5-formamido-4-imidazolecarboxamide <=> IMP. IMP + H2O <=> 1-(5'-Phosphoribosyl)-5-formamido-4-imidazolecarboxamide (R01127, EC 3.5.4.10). Catalysed by phosphoribosylaminoimidazolecarboxamide formyltransferase / IMP cyclohydrolase: purH.

Histidine biosynthesis, PRPP => histidine (module M00026, complete in this genome)
Step 1: 5-Phospho-alpha-D-ribose 1-diphosphate <=> 1-(5-Phospho-D-ribosyl)-ATP. 1-(5-Phospho-D-ribosyl)-ATP + Diphosphate <=> ATP + 5-Phospho-alpha-D-ribose 1-diphosphate (R01071, EC 2.4.2.17). Catalysed by ATP phosphoribosyltransferase: hisG (PFY12_01880).
Step 2: 1-(5-Phospho-D-ribosyl)-ATP <=> Phosphoribosyl-AMP. 1-(5-Phospho-D-ribosyl)-ATP + H2O <=> Phosphoribosyl-AMP + Diphosphate (R04035, EC 3.6.1.31). Catalysed by phosphoribosyl-AMP cyclohydrolase / phosphoribosyl-ATP pyrophosphohydrolase: hisIE (PFY12_01915).
Step 3: Phosphoribosyl-AMP <=> 5-(5-Phospho-D-ribosylaminoformimino)-1-(5-phosphoribosyl)-imidazole-4-carboxamide. Phosphoribosyl-AMP + H2O <=> 5-(5-Phospho-D-ribosylaminoformimino)-1-(5-phosphoribosyl)-imidazole-4-carboxamide (R04037, EC 3.5.4.19). Catalysed by phosphoribosyl-AMP cyclohydrolase / phosphoribosyl-ATP pyrophosphohydrolase: hisIE.
Step 4: 5-(5-Phospho-D-ribosylaminoformimino)-1-(5-phosphoribosyl)-imidazole-4-carboxamide <=> N-(5'-Phospho-D-1'-ribulosylformimino)-5-amino-1-(5''-phospho-D-ribosyl)-4-imidazolecarboxamide (R04640, EC 5.3.1.16). Catalysed by phosphoribosylformimino-5-aminoimidazole carboxamide ribotide isomerase: hisA (PFY12_01905).
Step 5: N-(5'-Phospho-D-1'-ribulosylformimino)-5-amino-1-(5''-phospho-D-ribosyl)-4-imidazolecarboxamide <=> D-erythro-1-(Imidazol-4-yl)glycerol 3-phosphate. N-(5'-Phospho-D-1'-ribulosylformimino)-5-amino-1-(5''-phospho-D-ribosyl)-4-imidazolecarboxamide + L-Glutamine <=> D-erythro-1-(Imidazol-4-yl)glycerol 3-phosphate + 1-(5'-Phosphoribosyl)-5-amino-4-imidazolecarboxamide + L-Glutamate (R04558, EC 4.3.2.10). Catalysed by imidazole glycerol-phosphate synthase subunit HisF: hisF (PFY12_01910), PFY12_05415; imidazole glycerol-phosphate synthase subunit HisH: hisH (PFY12_01900), hisH (PFY12_05420).
Step 6: D-erythro-1-(Imidazol-4-yl)glycerol 3-phosphate <=> 3-(Imidazol-4-yl)-2-oxopropyl phosphate. D-erythro-1-(Imidazol-4-yl)glycerol 3-phosphate <=> 3-(Imidazol-4-yl)-2-oxopropyl phosphate + H2O (R03457, EC 4.2.1.19). Catalysed by imidazoleglycerol-phosphate dehydratase / histidinol-phosphatase: hisB (PFY12_01895).
Step 7: 3-(Imidazol-4-yl)-2-oxopropyl phosphate <=> L-Histidinol phosphate. L-Histidinol phosphate + 2-Oxoglutarate <=> 3-(Imidazol-4-yl)-2-oxopropyl phosphate + L-Glutamate (R03243, EC 2.6.1.9). Catalysed by histidinol-phosphate aminotransferase: hisC (PFY12_01890).
Step 8: L-Histidinol phosphate <=> L-Histidinol. L-Histidinol phosphate + H2O <=> L-Histidinol + Orthophosphate (R03013, EC 3.1.3.15). Catalysed by imidazoleglycerol-phosphate dehydratase / histidinol-phosphatase: hisB.
Step 9: L-Histidinol <=> L-Histidinal. L-Histidinol + NAD+ <=> L-Histidinal + NADH + H+ (R03012, EC 1.1.1.23). Catalysed by histidinol dehydrogenase: hisD (PFY12_01885).
Step 10: L-Histidinal <=> L-Histidine. L-Histidinal + H2O + NAD+ <=> L-Histidine + NADH + H+ (R01163, EC 1.1.1.23). Catalysed by histidinol dehydrogenase: hisD.

Glycolysis (Embden-Meyerhof pathway), glucose => pyruvate (module M00001, complete in this genome)
Step 1: alpha-D-Glucose <=> alpha-D-Glucose 6-phosphate. ATP + alpha-D-Glucose <=> ADP + alpha-D-Glucose 6-phosphate (R01786, EC 2.7.1.2). Catalysed by glucokinase: PFY12_14915; glucokinase: PFY12_09015.
Step 2: alpha-D-Glucose 6-phosphate <=> D-Fructose 6-phosphate (R13199, EC 5.3.1.9). Catalysed by glucose-6-phosphate isomerase: pgi (PFY12_08525).
Step 3: D-Fructose 6-phosphate <=> D-Fructose 1,6-bisphosphate. ATP + D-Fructose 6-phosphate <=> ADP + D-Fructose 1,6-bisphosphate (R00756, EC 2.7.1.11). Catalysed by 6-phosphofructokinase 1: pfkA (PFY12_06505).
Step 4: D-Fructose 1,6-bisphosphate <=> Glycerone phosphate + D-Glyceraldehyde 3-phosphate (R01068, EC 4.1.2.13). Catalysed by fructose-bisphosphate aldolase, class II: fbaA (PFY12_09780).
Step 5: Glycerone phosphate <=> D-Glyceraldehyde 3-phosphate. D-Glyceraldehyde 3-phosphate <=> Glycerone phosphate (R01015, EC 5.3.1.1). Catalysed by triosephosphate isomerase (TIM): tpiA (PFY12_15050).
Step 6: D-Glyceraldehyde 3-phosphate <=> 3-Phospho-D-glyceroyl phosphate. D-Glyceraldehyde 3-phosphate + Orthophosphate + NAD+ <=> 3-Phospho-D-glyceroyl phosphate + NADH + H+ (R01061, EC 1.2.1.12). Catalysed by glyceraldehyde 3-phosphate dehydrogenase (phosphorylating): gap (PFY12_06510).
Step 7: 3-Phospho-D-glyceroyl phosphate <=> 3-Phospho-D-glycerate. ATP + 3-Phospho-D-glycerate <=> ADP + 3-Phospho-D-glyceroyl phosphate (R01512, EC 2.7.2.3). Catalysed by phosphoglycerate kinase: PFY12_09440.
Step 8: 3-Phospho-D-glycerate <=> 2-Phospho-D-glycerate. 2-Phospho-D-glycerate <=> 3-Phospho-D-glycerate (R01518, EC 5.4.2.12). Catalysed by 2,3-bisphosphoglycerate-independent phosphoglycerate mutase: gpmI (PFY12_01365).
Step 9: 2-Phospho-D-glycerate <=> Phosphoenolpyruvate. 2-Phospho-D-glycerate <=> Phosphoenolpyruvate + H2O (R00658, EC 4.2.1.11). Catalysed by enolase 1/2/3: eno (PFY12_11390).
Step 10: Phosphoenolpyruvate <=> Pyruvate. ATP + Pyruvate <=> ADP + Phosphoenolpyruvate (R00200, EC 2.7.1.40). Catalysed by pyruvate kinase: pyk (PFY12_07110).

Heme biosynthesis, plants and bacteria, glutamate => heme (module M00121, complete in this genome)
Step 1: L-Glutamate <=> L-Glutamyl-tRNA(Glu). tRNA(Glu) + L-Glutamate + ATP <=> L-Glutamyl-tRNA(Glu) + Diphosphate + AMP (R05578, EC 6.1.1.17, 6.1.1.24). Catalysed by glutamyl-tRNA synthetase: gltX (PFY12_07615).
Step 2: L-Glutamyl-tRNA(Glu) <=> (S)-4-Amino-5-oxopentanoate. L-Glutamyl-tRNA(Glu) + NADPH + H+ <=> (S)-4-Amino-5-oxopentanoate + tRNA(Glu) + NADP+ (R04109, EC 1.2.1.70). Catalysed by glutamyl-tRNA reductase: hemA (PFY12_10230).
Step 3: (S)-4-Amino-5-oxopentanoate <=> 5-Aminolevulinate. 5-Aminolevulinate <=> (S)-4-Amino-5-oxopentanoate (R02272, EC 5.4.3.8). Catalysed by glutamate-1-semialdehyde 2,1-aminomutase: hemL (PFY12_04780).
Step 4: 5-Aminolevulinate <=> Porphobilinogen. 2 5-Aminolevulinate <=> Porphobilinogen + 2 H2O (R00036, EC 4.2.1.24). Catalysed by porphobilinogen synthase: hemB (PFY12_05145).
Step 5: Porphobilinogen <=> Hydroxymethylbilane. 4 Porphobilinogen + H2O <=> Hydroxymethylbilane + 4 Ammonia (R00084, EC 2.5.1.61). Catalysed by hydroxymethylbilane synthase: hemC (PFY12_10225).
Step 6: Hydroxymethylbilane <=> Uroporphyrinogen III. Hydroxymethylbilane <=> Uroporphyrinogen III + H2O (R03165, EC 4.2.1.75). Catalysed by uroporphyrinogen-III synthase: PFY12_10210, PFY12_10545.
Step 7: Uroporphyrinogen III <=> Coproporphyrinogen III. Uroporphyrinogen III <=> Coproporphyrinogen III + 4 CO2 (R03197, EC 4.1.1.37). Catalysed by uroporphyrinogen decarboxylase: hemE (PFY12_10205).
Step 8: Coproporphyrinogen III <=> Protoporphyrinogen IX. Coproporphyrinogen III + 2 S-Adenosyl-L-methionine <=> Protoporphyrinogen IX + 2 CO2 + 2 L-Methionine + 2 5'-Deoxyadenosine (R06895, EC 1.3.98.3). Catalysed by oxygen-independent coproporphyrinogen III oxidase: hemN (PFY12_00310).
Step 9: Protoporphyrinogen IX <=> Protoporphyrin. Protoporphyrinogen IX + 3 Acceptor <=> Protoporphyrin + 3 Reduced acceptor (R12605, EC 1.3.99.-). Catalysed by protoporphyrinogen IX oxidase: PFY12_15545.
Step 10: Protoporphyrin <=> Heme. Protoporphyrin + Fe2+ <=> Heme + 2 H+ (R00310, EC 4.98.1.1). Catalysed by protoporphyrin/coproporphyrin ferrochelatase: hemH (PFY12_06235).

Deoxyribonucleotide biosynthesis, ADP/GDP/CDP/UDP => dATP/dGTP/dCTP/dUTP (module M00053, complete in this genome)
Step 1: ADP <=> dADP. dADP + Thioredoxin disulfide + H2O <=> Thioredoxin + ADP (R02017, EC 1.17.4.1). Catalysed by ribonucleoside-diphosphate reductase alpha chain: PFY12_05595; ribonucleoside-diphosphate reductase beta chain: PFY12_05585.
Step 2: dADP <=> dATP. ATP + dADP <=> ADP + dATP (R01137, EC 2.7.4.6). Catalysed by nucleoside-diphosphate kinase: PFY12_00875.
Step 3: New starting compound: GDP <=> dGDP. dGDP + Thioredoxin disulfide + H2O <=> GDP + Thioredoxin (R02019, EC 1.17.4.1). Catalysed by ribonucleoside-diphosphate reductase alpha chain: PFY12_05595; ribonucleoside-diphosphate reductase beta chain: PFY12_05585.
Step 4: dGDP <=> dGTP. ATP + dGDP <=> ADP + dGTP (R01857, EC 2.7.4.6). Catalysed by nucleoside-diphosphate kinase: PFY12_00875.
Step 5: New starting compound: CDP <=> dCDP. dCDP + Thioredoxin disulfide + H2O <=> Thioredoxin + CDP (R02024, EC 1.17.4.1). Catalysed by ribonucleoside-diphosphate reductase alpha chain: PFY12_05595; ribonucleoside-diphosphate reductase beta chain: PFY12_05585.
Step 6: dCDP <=> dCTP. ATP + dCDP <=> ADP + dCTP (R02326, EC 2.7.4.6). Catalysed by nucleoside-diphosphate kinase: PFY12_00875.
Step 7: New starting compound: UDP <=> dUDP. dUDP + Thioredoxin disulfide + H2O <=> Thioredoxin + UDP (R02018, EC 1.17.4.1). Catalysed by ribonucleoside-diphosphate reductase alpha chain: PFY12_05595; ribonucleoside-diphosphate reductase beta chain: PFY12_05585.
Step 8: dUDP <=> dUTP. ATP + dUDP <=> ADP + dUTP (R02331, EC 2.7.4.6). Catalysed by nucleoside-diphosphate kinase: PFY12_00875.

Gluconeogenesis, oxaloacetate => fructose-6P (module M00003, complete in this genome)
Step 1: Oxaloacetate <=> Phosphoenolpyruvate. ATP + Oxaloacetate <=> ADP + Phosphoenolpyruvate + CO2 (R00341, EC 4.1.1.49). Catalysed by phosphoenolpyruvate carboxykinase (ATP): pckA (PFY12_11045).
Step 2: Phosphoenolpyruvate <=> 2-Phospho-D-glycerate. Reaction R00658 (eno), as in step 9 of module M00001.
Step 3: 2-Phospho-D-glycerate <=> 3-Phospho-D-glycerate. Reaction R01518 (gpmI), as in step 8 of module M00001.
Step 4: 3-Phospho-D-glycerate <=> 3-Phospho-D-glyceroyl phosphate. Reaction R01512 (PFY12_09440), as in step 7 of module M00001.
Step 5: 3-Phospho-D-glyceroyl phosphate <=> D-Glyceraldehyde 3-phosphate. Reaction R01061 (gap), as in step 6 of module M00001.
Step 6: D-Glyceraldehyde 3-phosphate <=> Glycerone phosphate. Reaction R01015 (tpiA), as in step 5 of module M00001.
Step 7: Glycerone phosphate + D-Glyceraldehyde 3-phosphate <=> D-Fructose 1,6-bisphosphate. Reaction R01068 (fbaA), as in step 4 of module M00001.
Step 8: D-Fructose 1,6-bisphosphate <=> D-Fructose 6-phosphate. D-Fructose 1,6-bisphosphate + H2O <=> D-Fructose 6-phosphate + Orthophosphate (R00762, EC 3.1.3.11). Catalysed by fructose-1,6-bisphosphatase I: fbp (PFY12_04635).

Tryptophan biosynthesis, chorismate => tryptophan (module M00023, complete in this genome)
Step 1: Chorismate <=> Anthranilate. Chorismate + Ammonia <=> Anthranilate + Pyruvate + H2O (R00985, EC 4.1.3.27). Catalysed by anthranilate synthase component I: PFY12_15720; anthranilate synthase component II: PFY12_15715. Alternatively: Chorismate + L-Glutamine <=> Anthranilate + Pyruvate + L-Glutamate (R00986, EC 4.1.3.27). Catalysed by anthranilate synthase component I: PFY12_15720; anthranilate synthase component II: PFY12_15715.
Step 2: Anthranilate <=> N-(5-Phospho-D-ribosyl)anthranilate. N-(5-Phospho-D-ribosyl)anthranilate + Diphosphate <=> Anthranilate + 5-Phospho-alpha-D-ribose 1-diphosphate (R01073, EC 2.4.2.18). Catalysed by anthranilate phosphoribosyltransferase: trpD (PFY12_15710).
Step 3: N-(5-Phospho-D-ribosyl)anthranilate <=> 1-(2-Carboxyphenylamino)-1-deoxy-D-ribulose 5-phosphate (R03509, EC 5.3.1.24). Catalysed by phosphoribosylanthranilate isomerase: PFY12_15700.
Step 4: 1-(2-Carboxyphenylamino)-1-deoxy-D-ribulose 5-phosphate <=> Indoleglycerol phosphate. 1-(2-Carboxyphenylamino)-1-deoxy-D-ribulose 5-phosphate <=> Indoleglycerol phosphate + CO2 + H2O (R03508, EC 4.1.1.48). Catalysed by indole-3-glycerol phosphate synthase: trpC (PFY12_15705).
Step 5: Indoleglycerol phosphate <=> L-Tryptophan. L-Serine + Indoleglycerol phosphate <=> L-Tryptophan + D-Glyceraldehyde 3-phosphate + H2O (R02722, EC 4.2.1.20). Catalysed by tryptophan synthase alpha chain: trpA (PFY12_15690); tryptophan synthase beta chain: trpB (PFY12_15695).

Glyoxylate cycle (module M00012, complete in this genome)
Step 1: Acetyl-CoA + Oxaloacetate <=> Citrate. Reaction R00351 (PFY12_11395), as in step 1 of module M00009.
Step 2: Citrate <=> cis-Aconitate. Reaction R01325 (PFY12_08315, PFY12_08310), as in step 2 of module M00009.
Step 3: cis-Aconitate <=> Isocitrate. Reaction R01900 (PFY12_08315, PFY12_08310), as in step 2 of module M00009.
Step 4: Isocitrate <=> Glyoxylate. Isocitrate <=> Succinate + Glyoxylate (R00479, EC 4.1.3.1). Catalysed by isocitrate/methylisocitrate lyase: aceA (PFY12_05955).
Step 5: Acetyl-CoA + Glyoxylate <=> (S)-Malate. (S)-Malate + CoA <=> Acetyl-CoA + H2O + Glyoxylate (R00472, EC 2.3.3.9). Catalysed by malate synthase: aceB (PFY12_05960).
Step 6: (S)-Malate <=> Oxaloacetate. Reaction R00342 (PFY12_04970), as in step 10 of module M00009.

Guanine ribonucleotide biosynthesis, IMP => GDP,GTP (module M00050, complete in this genome)
Step 1: IMP <=> Xanthosine 5'-phosphate. IMP + NAD+ + H2O <=> Xanthosine 5'-phosphate + NADH + H+ (R01130, EC 1.1.1.205). Catalysed by IMP dehydrogenase: guaB (PFY12_07775).
Step 2: Xanthosine 5'-phosphate <=> GMP. ATP + Xanthosine 5'-phosphate + Ammonia <=> AMP + Diphosphate + GMP (R01230, EC 6.3.5.2). Catalysed by GMP synthase (glutamine-hydrolysing): guaA (PFY12_00110). Alternatively: ATP + Xanthosine 5'-phosphate + L-Glutamine + H2O <=> AMP + Diphosphate + GMP + L-Glutamate (R01231, EC 6.3.5.2). Catalysed by GMP synthase (glutamine-hydrolysing): guaA.
Step 3: GMP <=> GDP. ATP + GMP <=> ADP + GDP (R00332, EC 2.7.4.8). Catalysed by guanylate kinase: gmk (PFY12_06290).
Step 4: GDP <=> GTP. ATP + GDP <=> ADP + GTP (R00330, EC 2.7.4.6). Catalysed by nucleoside-diphosphate kinase: PFY12_00875.

Pyrimidine ribonucleotide biosynthesis, UMP => UDP/UTP,CDP/CTP (module M00052, complete in this genome)
Step 1: UMP <=> UDP. ATP + UMP <=> ADP + UDP (R00158, EC 2.7.4.22). Catalysed by uridylate kinase: pyrH (PFY12_01740).
Step 2: UDP <=> UTP. ATP + UDP <=> ADP + UTP (R00156, EC 2.7.4.6). Catalysed by nucleoside-diphosphate kinase: PFY12_00875.
Step 3: UTP <=> CTP. ATP + UTP + Ammonia <=> ADP + Orthophosphate + CTP (R00571, EC 6.3.4.2). Catalysed by CTP synthase: PFY12_06655. Alternatively: ATP + UTP + L-Glutamine + H2O <=> ADP + Orthophosphate + CTP + L-Glutamate (R00573, EC 6.3.4.2). Catalysed by CTP synthase: PFY12_06655.
Step 4: CTP <=> CDP. ATP + CDP <=> ADP + CTP (R00570, EC 2.7.4.6). Catalysed by nucleoside-diphosphate kinase: PFY12_00875.

NAD biosynthesis, aspartate => quinolinate => NAD (module M00115, complete in this genome)
Step 1: L-Aspartate <=> Iminoaspartate. L-Aspartate + Oxygen <=> Iminoaspartate + Hydrogen peroxide (R00481, EC 1.4.3.16). Catalysed by L-aspartate oxidase: nadB (PFY12_10750).
Step 2: Iminoaspartate <=> Quinolinate. Quinolinate + 2 H2O + Orthophosphate <=> Iminoaspartate + Glycerone phosphate (R04292, EC 2.5.1.72). Catalysed by quinolinate synthase: nadA (PFY12_06295).
Step 3: Quinolinate <=> Nicotinate D-ribonucleotide. Nicotinate D-ribonucleotide + Diphosphate + CO2 <=> Quinolinate + 5-Phospho-alpha-D-ribose 1-diphosphate (R03348, EC 2.4.2.19). Catalysed by nicotinate-nucleotide pyrophosphorylase (carboxylating): nadC (PFY12_10740).
Step 4: Nicotinate D-ribonucleotide <=> Deamino-NAD+. ATP + Nicotinate D-ribonucleotide <=> Diphosphate + Deamino-NAD+ (R03005, EC 2.7.7.18). Catalysed by nicotinate-nucleotide adenylyltransferase: nadD (PFY12_11425).
Step 5: Deamino-NAD+ <=> NAD+. ATP + Deamino-NAD+ + Ammonia <=> AMP + Diphosphate + NAD+ (R00189, EC 6.3.1.5). Catalysed by NAD+ synthase: nadE (PFY12_04920).

Pentose phosphate pathway, non-oxidative phase, fructose-6P => ribose-5P (module M00007, complete in this genome)
Step 1: D-Fructose 6-phosphate + D-Glyceraldehyde 3-phosphate <=> D-Erythrose 4-phosphate + D-Xylulose 5-phosphate (R01067, EC 2.2.1.1). Catalysed by transketolase: PFY12_13225, PFY12_13230.
Step 2: D-Erythrose 4-phosphate + D-Fructose 6-phosphate <=> Sedoheptulose 7-phosphate + D-Glyceraldehyde 3-phosphate. Sedoheptulose 7-phosphate + D-Glyceraldehyde 3-phosphate <=> D-Erythrose 4-phosphate + D-Fructose 6-phosphate (R08575, EC 2.2.1.2). Catalysed by transaldolase: fsa (PFY12_02890).
Step 3: Sedoheptulose 7-phosphate + D-Glyceraldehyde 3-phosphate <=> D-Ribose 5-phosphate + D-Xylulose 5-phosphate (R01641, EC 2.2.1.1). Catalysed by transketolase: PFY12_13225, PFY12_13230.
Step 4: D-Xylulose 5-phosphate <=> D-Ribulose 5-phosphate. D-Ribulose 5-phosphate <=> D-Xylulose 5-phosphate (R01529, EC 5.1.3.1). Catalysed by ribulose-phosphate 3-epimerase: rpe (PFY12_00885).
